# Phosphatidylcholine Biosynthesis PC(18:1(11Z)/18:3(6Z,9Z,12Z)) (SMP0014399, PW015270)

Organism: Homo sapiens
Category: Metabolite Pathway / Metabolic

## Reactions and transport
1. Ethanolamine + Adenosine triphosphate => Adenosine diphosphate + Hydrogen Ion + O-Phosphoethanolamine; enzyme: Choline kinase alpha (CHKA); EC 2.7.1.82
2. Cytidine triphosphate + O-Phosphoethanolamine => CDP-Ethanolamine + Pyrophosphate; enzyme: Ethanolamine-phosphate cytidylyltransferase (PCYT2); EC 2.7.7.14
3. CDP-Ethanolamine + DG(18:1(11Z)/18:3(6Z,9Z,12Z)/0:0) => Cytidine monophosphate + PE(18:1(11Z)/18:3(6Z,9Z,12Z)); enzyme: Choline/ethanolaminephosphotransferase 1 (CEPT1)
4. PE(18:1(11Z)/18:3(6Z,9Z,12Z)) + S-Adenosylmethionine => PE-NMe(18:1(11Z)/18:3(6Z,9Z,12Z)) + S-Adenosylhomocysteine; enzyme: Phosphatidylethanolamine N-methyltransferase (PEMT)
5. PE-NMe(18:1(11Z)/18:3(6Z,9Z,12Z)) + S-Adenosylmethionine => S-Adenosylhomocysteine + PE-NMe2(18:1(11Z)/18:3(6Z,9Z,12Z)); enzyme: Phosphatidylethanolamine N-methyltransferase (PEMT); EC 2.1.1.71
6. PE-NMe2(18:1(11Z)/18:3(6Z,9Z,12Z)) + S-Adenosylmethionine => S-Adenosylhomocysteine + PC(18:1(11Z)/18:3(6Z,9Z,12Z)); enzyme: Phosphatidylethanolamine N-methyltransferase (PEMT); EC 2.1.1.71
7. Choline + Adenosine triphosphate => Adenosine diphosphate + Phosphorylcholine; enzyme: Choline kinase alpha (CHKA)
8. Cytidine triphosphate + Phosphorylcholine => CDP-Choline + Pyrophosphate; enzyme: Choline-phosphate cytidylyltransferase A (PCYT1A); EC 2.7.7.15
9. DG(18:1(11Z)/18:3(6Z,9Z,12Z)/0:0) + CDP-Choline => Cytidine monophosphate + Hydrogen Ion + PC(18:1(11Z)/18:3(6Z,9Z,12Z)); enzyme: Choline/ethanolaminephosphotransferase 1 (CEPT1)
10. PS(18:1(11Z)/18:3(6Z,9Z,12Z)) => Carbon dioxide + PE(18:1(11Z)/18:3(6Z,9Z,12Z)); enzyme: Phosphatidylserine decarboxylase proenzyme (PISD)

## Proteins
Phosphatidylethanolamine N-methyltransferase (PEMT, Q9UBM1); Phosphatidylserine decarboxylase proenzyme (PISD, Q9UG56); Ethanolamine-phosphate cytidylyltransferase (PCYT2, Q99447); Choline/ethanolaminephosphotransferase 1 (CEPT1, Q9Y6K0); Choline kinase alpha (CHKA, P35790); Choline-phosphate cytidylyltransferase A (PCYT1A, P49585)

## Metabolites
Adenosine diphosphate; Adenosine triphosphate; CDP-Choline; CDP-Ethanolamine; Carbon dioxide; Choline; Cytidine monophosphate; Cytidine triphosphate; DG(18:1(11Z)/18:3(6Z,9Z,12Z)/0:0); Ethanolamine; Hydrogen Ion; O-Phosphoethanolamine; PC(18:1(11Z)/18:3(6Z,9Z,12Z)); PE(18:1(11Z)/18:3(6Z,9Z,12Z)); PE-NMe(18:1(11Z)/18:3(6Z,9Z,12Z)); PE-NMe2(18:1(11Z)/18:3(6Z,9Z,12Z)); PS(18:1(11Z)/18:3(6Z,9Z,12Z)); Phosphorylcholine; Pyrophosphate; S-Adenosylhomocysteine; S-Adenosylmethionine

## Description
Phosphatidylcholines (PC) are a class of phospholipids that incorporate a phosphocholine headgroup into a diacylglycerol backbone. They are the most abundant phospholipid in eukaryotic cell membranes and has both structural and signalling roles. In eukaryotes, there exist two phosphatidylcholine biosynthesis pathways: the Kennedy pathway and the methylation pathway. The Kennedy pathway begins with the direct phosphorylation of free choline into phosphocholine followed by conversion into CDP-choline and subsequently phosphatidylcholine. It is the major synthesis route in animals. The methylation pathway involves the 3 successive methylations of phosphatidylethanolamine to form phosphatidylcholine. The first reaction of the Kennedy pathway involves the cytosol-localized enzyme choline/ethanolamine kinase catalyzing the conversion of choline into phosphocholine. Second, choline-phosphate cytidylyltransferase, localized to the endoplasmic reticulum membrane, catalyzes the conversion of phosphocholine to CDP-choline. Last, choline/ethanolaminephosphotransferase catalyzes phosphatidylcholine biosynthesis from CDP-choline. It requires either magnesium or manganese ions as cofactors. A parallel Kennedy pathway forms phosphatidylethanolamine from ethanolamine - the only difference being a different enzyme, ethanolamine-phosphate cytidylyltransferase, catalyzing the second step. Phosphatidylethanolamine is also synthesized from phosphatidylserine in the mitochondrial membrane by phosphatidylserine decarboxylase. Phosphatidylethanolamine funnels into the methylation pathway in which phosphatidylethanolamine N-methyltransferase (PEMT) then catalyzes three sequential N-methylation steps to convert phosphatidylethanolamine to phosphatidylcholine. PEMT uses S-adenosyl-L-methionine as a methyl donor.

## References
PMID 19915674, PMID 22791820, PMID 10893425, PMID 24387990, PMID 24387991, PMID 7918629, PMID 9083101, PMID 14702039